A KEGG organism pathway
Organism: Alienimonas californiensis (Prokaryotes > Bacteria > Planctomycetota > Alienimonas) (part 2 of 6)
Genes are placed on KEGG's reference pathway by orthology. The organism may not use every step.

## Reaction sequence 10
7) 7-Carboxy-7-carbaguanine <=> 7-Cyano-7-carbaguanine. 2 ATP + Ammonia + 7-Carboxy-7-carbaguanine <=> 2 AMP + 2 Diphosphate + 7-Cyano-7-carbaguanine (R09978, EC 6.3.4.20). Catalysed by 7-cyano-7-deazaguanine synthase: queC (CA12_00770).
8) 7-Cyano-7-carbaguanine <=> 7-Aminomethyl-7-carbaguanine. 7-Aminomethyl-7-carbaguanine + 2 NADP+ <=> 7-Cyano-7-carbaguanine + 2 NADPH + 2 H+ (R07605, EC 1.7.1.13). Catalysed by 7-cyano-7-deazaguanine reductase: queF (CA12_36460).

## Reaction sequence 11
1) Chorismate <=> Anthranilate. Chorismate + Ammonia <=> Anthranilate + Pyruvate + H2O (R00985, EC 4.1.3.27). Catalysed by anthranilate synthase component I: trpE (CA12_29860); anthranilate synthase component II: pabA (CA12_01940), trpG (CA12_41320). Alternatively: Chorismate + L-Glutamine <=> Anthranilate + Pyruvate + L-Glutamate (R00986, EC 4.1.3.27). Catalysed by anthranilate synthase component I: trpE; anthranilate synthase component II: pabA, trpG.
2) Anthranilate <=> N-(5-Phospho-D-ribosyl)anthranilate. N-(5-Phospho-D-ribosyl)anthranilate + Diphosphate <=> Anthranilate + 5-Phospho-alpha-D-ribose 1-diphosphate (R01073, EC 2.4.2.18). Catalysed by anthranilate phosphoribosyltransferase: trpD (CA12_39160).
3) N-(5-Phospho-D-ribosyl)anthranilate <=> 1-(2-Carboxyphenylamino)-1-deoxy-D-ribulose 5-phosphate (R03509, EC 5.3.1.24). Catalysed by phosphoribosylanthranilate isomerase: trpF (CA12_31090).
4) 1-(2-Carboxyphenylamino)-1-deoxy-D-ribulose 5-phosphate <=> Indoleglycerol phosphate. 1-(2-Carboxyphenylamino)-1-deoxy-D-ribulose 5-phosphate <=> Indoleglycerol phosphate + CO2 + H2O (R03508, EC 4.1.1.48). Catalysed by indole-3-glycerol phosphate synthase: trpC (CA12_39620).
5) Indoleglycerol phosphate <=> L-Tryptophan. L-Serine + Indoleglycerol phosphate <=> L-Tryptophan + D-Glyceraldehyde 3-phosphate + H2O (R02722, EC 4.2.1.20). Catalysed by tryptophan synthase alpha chain: trpA (CA12_30390); tryptophan synthase beta chain: trpB (CA12_30410).

## Reaction sequence 12
1) L-Glutamate <=> N-Acetyl-L-glutamate. Acetyl-CoA + L-Glutamate <=> CoA + N-Acetyl-L-glutamate (R00259, EC 2.3.1.1). Catalysed by amino-acid N-acetyltransferase: argA (CA12_42260); glutamate N-acetyltransferase / amino-acid N-acetyltransferase: argJ (CA12_41610).
2) N-Acetyl-L-glutamate <=> N-Acetyl-L-glutamate 5-phosphate. ATP + N-Acetyl-L-glutamate <=> ADP + N-Acetyl-L-glutamate 5-phosphate (R02649, EC 2.7.2.8). Catalysed by acetylglutamate kinase: argB (CA12_30570).
3) N-Acetyl-L-glutamate 5-phosphate <=> N-Acetyl-L-glutamate 5-semialdehyde. N-Acetyl-L-glutamate 5-semialdehyde + Orthophosphate + NADP+ <=> N-Acetyl-L-glutamate 5-phosphate + NADPH + H+ (R03443, EC 1.2.1.38). Catalysed by N-acetyl-gamma-glutamyl-phosphate reductase: argC (CA12_41640).
4) N-Acetyl-L-glutamate 5-semialdehyde <=> N-Acetylornithine. N-Acetylornithine + 2-Oxoglutarate <=> N-Acetyl-L-glutamate 5-semialdehyde + L-Glutamate (R02283, EC 2.6.1.11). Catalysed by acetylornithine/N-succinyldiaminopimelate aminotransferase: argD (CA12_30560).
5) N-Acetylornithine <=> L-Ornithine. N-Acetylornithine + H2O <=> Acetate + L-Ornithine (R00669, EC 3.5.1.16). Catalysed by acetylornithine deacetylase: argE (CA12_14290). Alternatively: N-Acetylornithine + L-Glutamate <=> L-Ornithine + N-Acetyl-L-glutamate (R02282, EC 2.3.1.35). Catalysed by glutamate N-acetyltransferase / amino-acid N-acetyltransferase: argJ.

## Reaction sequence 13 (genes listed for only part of it)
1) Geranylgeranyl diphosphate <=> Prephytoene diphosphate. 2 Geranylgeranyl diphosphate <=> Diphosphate + Prephytoene diphosphate (R02065, EC 2.5.1.32). Catalysed by 15-cis-phytoene synthase: crtB_2 (CA12_39720).
2) Prephytoene diphosphate <=> 15-cis-Phytoene. Prephytoene diphosphate <=> Diphosphate + 15-cis-Phytoene (R04218, EC 2.5.1.32). Catalysed by 15-cis-phytoene synthase: crtB_2.
3) 15-cis-Phytoene <=> 15,9'-dicis-Phytofluene. Reaction R09653. No gene is listed for this step.
4) 15,9'-dicis-Phytofluene <=> 9,15,9'-tricis-zeta-Carotene. Reaction R09654. No gene is listed for this step.
5) 9,15,9'-tricis-zeta-Carotene <=> 9,9'-dicis-zeta-Carotene. Reaction R09655. No gene is listed for this step.
6) 9,9'-dicis-zeta-Carotene <=> 7,9,9'-tricis-Neurosporene. Reaction R09656. No gene is listed for this step.
7) 7,9,9'-tricis-Neurosporene <=> 7,9,7',9'-tetracis-Lycopene. Reaction R09658. No gene is listed for this step.
8) 7,9,7',9'-tetracis-Lycopene <=> Lycopene. Reaction R07512. No gene is listed for this step.
9) From the product of step 2: 15-cis-Phytoene <=> all-trans-Phytofluene. 15-cis-Phytoene + Acceptor <=> all-trans-Phytofluene + Reduced acceptor (R09692, EC 1.3.99.28, 1.3.99.29, 1.3.99.31). Catalysed by phytoene desaturase: carC (CA12_25820).
10) all-trans-Phytofluene <=> all-trans-zeta-Carotene. all-trans-Phytofluene + Acceptor <=> all-trans-zeta-Carotene + Reduced acceptor (R04787, EC 1.3.99.28, 1.3.99.29, 1.3.99.31). Catalysed by phytoene desaturase: carC.
11) all-trans-zeta-Carotene <=> all-trans-Neurosporene. all-trans-zeta-Carotene + Reduced acceptor + Oxygen <=> all-trans-Neurosporene + 2 H2O + Acceptor (R04798, EC 1.3.99.26, 1.3.99.28, 1.3.99.31). Catalysed by phytoene desaturase: carC.
12) all-trans-Neurosporene <=> Lycopene. all-trans-Neurosporene + Reduced acceptor + Oxygen <=> Lycopene + Acceptor + 2 H2O (R04800, EC 1.3.99.26, 1.3.99.31). Catalysed by phytoene desaturase: carC.

## Reaction sequence 14
1) IMP <=> Xanthosine 5'-phosphate. IMP + NAD+ + H2O <=> Xanthosine 5'-phosphate + NADH + H+ (R01130, EC 1.1.1.205). Catalysed by IMP dehydrogenase: guaB (CA12_07340).
2) Xanthosine 5'-phosphate <=> GMP. ATP + Xanthosine 5'-phosphate + Ammonia <=> AMP + Diphosphate + GMP (R01230, EC 6.3.5.2). Catalysed by GMP synthase (glutamine-hydrolysing): guaA (CA12_22080). Alternatively: ATP + Xanthosine 5'-phosphate + L-Glutamine + H2O <=> AMP + Diphosphate + GMP + L-Glutamate (R01231, EC 6.3.5.2). Catalysed by GMP synthase (glutamine-hydrolysing): guaA.
3) GMP <=> GDP. ATP + GMP <=> ADP + GDP (R00332, EC 2.7.4.8). Catalysed by guanylate kinase: gmk (CA12_39820).
4) GDP <=> GTP. ATP + GDP <=> ADP + GTP (R00330, EC 2.7.4.6). Catalysed by nucleoside-diphosphate kinase: ndk.

## Reaction sequence 15
1) UMP <=> UDP. ATP + UMP <=> ADP + UDP (R00158, EC 2.7.4.22). Catalysed by uridylate kinase: pyrH (CA12_19950).
2) UDP <=> UTP. ATP + UDP <=> ADP + UTP (R00156, EC 2.7.4.6). Catalysed by nucleoside-diphosphate kinase: ndk.
3) UTP <=> CTP. ATP + UTP + Ammonia <=> ADP + Orthophosphate + CTP (R00571, EC 6.3.4.2). Catalysed by CTP synthase: pyrG (CA12_22290). Alternatively: ATP + UTP + L-Glutamine + H2O <=> ADP + Orthophosphate + CTP + L-Glutamate (R00573, EC 6.3.4.2). Catalysed by CTP synthase: pyrG.
4) CTP <=> CDP. ATP + CDP <=> ADP + CTP (R00570, EC 2.7.4.6). Catalysed by nucleoside-diphosphate kinase: ndk.

## Reaction sequence 16
1) L-Aspartate <=> Iminoaspartate. L-Aspartate + Oxygen <=> Iminoaspartate + Hydrogen peroxide (R00481, EC 1.4.3.16). Catalysed by L-aspartate oxidase: nadB (CA12_29650).
2) Iminoaspartate <=> Quinolinate. Quinolinate + 2 H2O + Orthophosphate <=> Iminoaspartate + Glycerone phosphate (R04292, EC 2.5.1.72). Catalysed by quinolinate synthase: nadA (CA12_34610).
3) Quinolinate <=> Nicotinate D-ribonucleotide. Nicotinate D-ribonucleotide + Diphosphate + CO2 <=> Quinolinate + 5-Phospho-alpha-D-ribose 1-diphosphate (R03348, EC 2.4.2.19). Catalysed by nicotinate-nucleotide pyrophosphorylase (carboxylating): nadC (CA12_37940).
4) Nicotinate D-ribonucleotide <=> Deamino-NAD+. ATP + Nicotinate D-ribonucleotide <=> Diphosphate + Deamino-NAD+ (R03005, EC 2.7.7.18). Catalysed by nicotinate-nucleotide adenylyltransferase: nadD (CA12_35230).
5) Deamino-NAD+ <=> NAD+. ATP + Deamino-NAD+ + L-Glutamine + H2O <=> AMP + Diphosphate + NAD+ + L-Glutamate (R00257, EC 6.3.5.1). Catalysed by NAD+ synthase (glutamine-hydrolysing): nadE (CA12_01020).

## Reaction sequence 17
1) Pantothenate <=> D-4'-Phosphopantothenate. ATP + Pantothenate <=> ADP + D-4'-Phosphopantothenate (R03018, EC 2.7.1.33). Catalysed by type III pantothenate kinase: coaX (CA12_10110).
2) D-4'-Phosphopantothenate <=> (R)-4'-Phosphopantothenoyl-L-cysteine. CTP + D-4'-Phosphopantothenate + L-Cysteine <=> CMP + Diphosphate + (R)-4'-Phosphopantothenoyl-L-cysteine (R04231, EC 6.3.2.5). Catalysed by phosphopantothenoylcysteine decarboxylase / phosphopantothenate---cysteine ligase: coaBC_1 (CA12_39790).
3) (R)-4'-Phosphopantothenoyl-L-cysteine <=> Pantetheine 4'-phosphate. (R)-4'-Phosphopantothenoyl-L-cysteine <=> Pantetheine 4'-phosphate + CO2 (R03269, EC 4.1.1.36). Catalysed by phosphopantothenoylcysteine decarboxylase / phosphopantothenate---cysteine ligase: coaBC_1.
4) Pantetheine 4'-phosphate <=> Dephospho-CoA. ATP + Pantetheine 4'-phosphate <=> Diphosphate + Dephospho-CoA (R03035, EC 2.7.7.3). Catalysed by pantetheine-phosphate adenylyltransferase: coaD (CA12_29830).
5) Dephospho-CoA <=> CoA. ATP + Dephospho-CoA <=> ADP + CoA (R00130, EC 2.7.1.24). Catalysed by dephospho-CoA kinase: coaE (CA12_35310).

## Reaction sequence 18
1) Pimeloyl-[acyl-carrier protein] <=> 8-Amino-7-oxononanoate. Pimeloyl-[acyl-carrier protein] + L-Alanine <=> 8-Amino-7-oxononanoate + Acyl-carrier protein + CO2 (R10124, EC 2.3.1.47). Catalysed by 8-amino-7-oxononanoate synthase: bioF (CA12_29300).
2) New starting compound: Pimeloyl-CoA <=> 8-Amino-7-oxononanoate. Pimeloyl-CoA + L-Alanine <=> 8-Amino-7-oxononanoate + CoA + CO2 (R03210, EC 2.3.1.47). Catalysed by 8-amino-7-oxononanoate synthase: bioF.
3) 8-Amino-7-oxononanoate <=> 7,8-Diaminononanoate. S-Adenosyl-L-methionine + 8-Amino-7-oxononanoate <=> S-Adenosyl-4-methylthio-2-oxobutanoate + 7,8-Diaminononanoate (R03231, EC 2.6.1.62). Catalysed by adenosylmethionine---8-amino-7-oxononanoate aminotransferase: bioK (CA12_04100).
4) 7,8-Diaminononanoate <=> Dethiobiotin. ATP + 7,8-Diaminononanoate + CO2 <=> ADP + Orthophosphate + Dethiobiotin (R03182, EC 6.3.3.3). Catalysed by dethiobiotin synthetase: bioD (CA12_20520).
5) Dethiobiotin <=> Biotin. Dethiobiotin + Sulfur donor + 2 S-Adenosyl-L-methionine + 2 e- + 2 H+ <=> Biotin + 2 L-Methionine + 2 5'-Deoxyadenosine (R01078, EC 2.8.1.6). Catalysed by biotin synthase: bioB (CA12_21630).

## Reaction sequence 19
1) Sulfate <=> Adenylyl sulfate. ATP + Sulfate <=> Diphosphate + Adenylyl sulfate (R00529, EC 2.7.7.4). Catalysed by sulfate adenylyltransferase: sat (CA12_15630).
2) Adenylyl sulfate <=> 3'-Phosphoadenylyl sulfate. ATP + Adenylyl sulfate <=> ADP + 3'-Phosphoadenylyl sulfate (R00509, EC 2.7.1.25). Catalysed by adenylylsulfate kinase: cysC (CA12_16580).
3) 3'-Phosphoadenylyl sulfate <=> Sulfite. Thioredoxin + 3'-Phosphoadenylyl sulfate <=> Thioredoxin disulfide + Sulfite + Adenosine 3',5'-bisphosphate (R02021, EC 1.8.4.8). Catalysed by phosphoadenosine phosphosulfate reductase: cysH (CA12_08660).
4) Sulfite <=> Hydrogen sulfide. Hydrogen sulfide + 3 NADP+ + 3 H2O <=> Sulfite + 3 NADPH + 3 H+ (R00858, EC 1.8.1.2). Catalysed by sulfite reductase (NADPH) flavoprotein alpha-component: cysJ (CA12_37290). Alternatively: Hydrogen sulfide + 6 Oxidized ferredoxin + 3 H2O <=> Sulfite + 6 Reduced ferredoxin + 6 H+ (R00859, EC 1.8.7.1). Catalysed by sulfite reductase (ferredoxin): sir_1 (CA12_17040).

## Reaction sequence 20
1) GTP <=> (8S)-3',8-Cyclo-7,8-dihydroguanosine 5'-triphosphate. GTP + S-Adenosyl-L-methionine + Reduced acceptor <=> (8S)-3',8-Cyclo-7,8-dihydroguanosine 5'-triphosphate + 5'-Deoxyadenosine + L-Methionine + Acceptor (R09394, EC 4.1.99.22). Catalysed by GTP 3',8-cyclase: moaA_2 (CA12_35590).
2) (8S)-3',8-Cyclo-7,8-dihydroguanosine 5'-triphosphate <=> Precursor Z. (8S)-3',8-Cyclo-7,8-dihydroguanosine 5'-triphosphate + H2O <=> Precursor Z + Diphosphate (R11372, EC 4.6.1.17). Catalysed by cyclic pyranopterin monophosphate synthase: moaC1 (CA12_42320).
3) Precursor Z <=> Molybdopterin. Precursor Z + 2 Thiocarboxy-[sulfur-carrier protein] <=> Molybdopterin + 2 Sulfur-carrier protein (R09395, EC 2.8.1.12). Catalysed by molybdopterin synthase catalytic subunit: moaE (CA12_35630).
4) Molybdopterin <=> Adenylated molybdopterin. ATP + Molybdopterin <=> Diphosphate + Adenylated molybdopterin (R09726, EC 2.7.7.75). Catalysed by molybdopterin adenylyltransferase: mog (CA12_15120).
5) Adenylated molybdopterin <=> Molybdoenzyme molybdenum cofactor. Adenylated molybdopterin + Molybdate <=> Molybdoenzyme molybdenum cofactor + AMP + H2O (R09735, EC 2.10.1.1). Catalysed by molybdopterin molybdotransferase: moeA_1 (CA12_07720), moeA_2 (CA12_17890).

## Reaction sequence 21
1) IMP <=> N6-(1,2-Dicarboxyethyl)-AMP. GTP + IMP + L-Aspartate <=> GDP + Orthophosphate + N6-(1,2-Dicarboxyethyl)-AMP (R01135, EC 6.3.4.4). Catalysed by adenylosuccinate synthase: purA (CA12_41480).
2) N6-(1,2-Dicarboxyethyl)-AMP <=> AMP. N6-(1,2-Dicarboxyethyl)-AMP <=> Fumarate + AMP (R01083, EC 4.3.2.2). Catalysed by adenylosuccinate lyase: purB.
3) AMP <=> ADP. ATP + AMP <=> 2 ADP (R00127, EC 2.7.4.3). Catalysed by adenylate kinase: adk (CA12_14660).
4) ADP <=> ATP. ATP + NDP <=> ADP + Nucleoside triphosphate (R00331, EC 2.7.4.6). Catalysed by nucleoside-diphosphate kinase: ndk.

## Reaction sequence 22
1) Glycine + Lipoylprotein <=> [Protein]-S8-aminomethyldihydrolipoyllysine + CO2 (R03425, EC 1.4.4.2). Catalysed by glycine cleavage system P protein (glycine dehydrogenase) subunit 1: gcvPA (CA12_35050); glycine cleavage system P protein (glycine dehydrogenase) subunit 2: gcvPB (CA12_35060).
2) [Protein]-S8-aminomethyldihydrolipoyllysine + Tetrahydrofolate <=> Dihydrolipoylprotein + 5,10-Methylenetetrahydrofolate + Ammonia (R04125, EC 2.1.2.10). Catalysed by glycine cleavage system T protein (aminomethyltransferase): gcvT (CA12_39500).
3) Dihydrolipoylprotein <=> Lipoylprotein. Dihydrolipoylprotein + NAD+ <=> Lipoylprotein + NADH + H+ (R03815, EC 1.8.1.4). Catalysed by dihydrolipoyl dehydrogenase: lpd3, lpdA.
4) From the substrate of step 2: Glycine + Tetrahydrofolate <=> Ammonia + 5,10-Methylenetetrahydrofolate. Glycine + Tetrahydrofolate + NAD+ <=> 5,10-Methylenetetrahydrofolate + Ammonia + CO2 + NADH + H+ (R01221, EC 1.4.1.27). Catalysed by glycine cleavage system P protein (glycine dehydrogenase) subunit 1: gcvPA; glycine cleavage system P protein (glycine dehydrogenase) subunit 2: gcvPB; dihydrolipoyl dehydrogenase: lpd3, lpdA; glycine cleavage system T protein (aminomethyltransferase): gcvT; glycine cleavage system H protein: gcvH_1 (CA12_23400), gcvH_2 (CA12_35040).

## Reaction sequence 23
1) 3-Methyl-2-oxobutanoic acid + Acetyl-CoA <=> alpha-Isopropylmalate. alpha-Isopropylmalate + CoA <=> Acetyl-CoA + 3-Methyl-2-oxobutanoic acid + H2O (R01213, EC 2.3.3.13). Catalysed by 2-isopropylmalate synthase: leuA_1 (CA12_24680), leuA_2 (CA12_42050), leuA_3 (CA12_42740).
2) alpha-Isopropylmalate => (2R,3S)-3-Isopropylmalate. alpha-Isopropylmalate <=> 2-Isopropylmaleate + H2O (R03968, EC 4.2.1.33). Catalysed by 3-isopropylmalate/(R)-2-methylmalate dehydratase large subunit: leuC (CA12_14120); 3-isopropylmalate/(R)-2-methylmalate dehydratase small subunit: leuD1 (CA12_24570). Then: (2R,3S)-3-Isopropylmalate <=> 2-Isopropylmaleate + H2O (R04001, EC 4.2.1.33). Catalysed by 3-isopropylmalate/(R)-2-methylmalate dehydratase large subunit: leuC; 3-isopropylmalate/(R)-2-methylmalate dehydratase small subunit: leuD1.
3) (2R,3S)-3-Isopropylmalate <=> 4-Methyl-2-oxopentanoate. (2R,3S)-3-Isopropylmalate + NAD+ <=> (2S)-2-Isopropyl-3-oxosuccinate + NADH + H+ (R04426, EC 1.1.1.85). Catalysed by 3-isopropylmalate dehydrogenase: leuB (CA12_34890). Then: 4-Methyl-2-oxopentanoate + CO2 <=> (2S)-2-Isopropyl-3-oxosuccinate (R01652). Non-enzymatic.

## Reaction sequence 24 (genes listed for only part of it)
1) Acetyl-CoA <=> Malonyl-CoA. ATP + Acetyl-CoA + HCO3- <=> ADP + Orthophosphate + Malonyl-CoA (R00742, EC 6.4.1.2). Catalysed by acetyl-CoA carboxylase, biotin carboxylase subunit: accC (CA12_20860); acetyl-CoA carboxylase carboxyl transferase subunit alpha: accA (CA12_40150); acetyl-CoA carboxylase carboxyl transferase subunit beta: accD (CA12_36380); acetyl-CoA carboxylase biotin carboxyl carrier protein: accB (CA12_20850).
2) Malonyl-CoA <=> Malonyl-[acyl-carrier protein]. Malonyl-CoA + Acyl-carrier protein <=> CoA + Malonyl-[acyl-carrier protein] (R01626, EC 2.3.1.39). Catalysed by [acyl-carrier-protein] S-malonyltransferase: fabD (CA12_41150).
3) From the substrate of step 1: Acetyl-CoA <=> Acetyl-[acyl-carrier protein]. Reaction R01624. No gene is listed for this step.
4) Acetyl-[acyl-carrier protein] + Malonyl-[acyl-carrier protein] <=> Acetoacetyl-[acp]. Reaction R04355 (fabF_1, fabF_2, fabF_3, fabF_4, fabF_5, fabF_6), as in step 1 of reaction sequence 1.
- Alternative to steps 3-4: Acetyl-CoA + Malonyl-[acyl-carrier protein] <=> Acetoacetyl-[acp]. Acetyl-CoA + Malonyl-[acyl-carrier protein] <=> Acetoacetyl-[acp] + CoA + CO2 (R10707, EC 2.3.1.180). Catalysed by 3-oxoacyl-[acyl-carrier-protein] synthase III: fabH_2 (CA12_42110).

## Reaction sequence 25
1) Octanoyl-[acp] <=> [Lipoyl-carrier protein E2]-N6-octanoyl-L-lysine. Octanoyl-[acp] + Lipoyl-carrier protein E2 <=> [Lipoyl-carrier protein E2]-N6-octanoyl-L-lysine + Acyl-carrier protein (R12427, EC 2.3.1.181). Catalysed by lipoyl(octanoyl) transferase: lipB (CA12_16980).
2) [Lipoyl-carrier protein E2]-N6-octanoyl-L-lysine <=> Enzyme N6-(dihydrolipoyl)lysine. [Lipoyl-carrier protein E2]-N6-octanoyl-L-lysine + [Fe-S] cluster scaffold protein carrying a [4Fe-4S]2+ cluster + 2 S-Adenosyl-L-methionine + 2 Reduced [2Fe-2S] ferredoxin + 8 H+ <=> Enzyme N6-(dihydrolipoyl)lysine + [Fe-S] cluster scaffold protein + 2 Hydrogen sulfide + 4 Fe2+ + 2 L-Methionine + 2 5'-Deoxyadenosine + 2 Oxidized [2Fe-2S] ferredoxin (R12423, EC 2.8.1.8). Catalysed by lipoyl synthase: lipA (CA12_16970).
3) From the substrate of step 1: Octanoyl-[acp] <=> [Glycine cleavage system H]-N6-octanoyl-L-lysine. Octanoyl-[acp] + Glycine cleavage system H <=> [Glycine cleavage system H]-N6-octanoyl-L-lysine + Acyl-carrier protein (R12428, EC 2.3.1.181). Catalysed by lipoyl(octanoyl) transferase: lipB; lipoyl(octanoyl) transferase: lipM (CA12_35070).
4) [Glycine cleavage system H]-N6-octanoyl-L-lysine <=> Dihydrolipoylprotein. [Glycine cleavage system H]-N6-octanoyl-L-lysine + [Fe-S] cluster scaffold protein carrying a [4Fe-4S]2+ cluster + 2 S-Adenosyl-L-methionine + 2 Reduced [2Fe-2S] ferredoxin + 8 H+ <=> Dihydrolipoylprotein + [Fe-S] cluster scaffold protein + 2 Hydrogen sulfide + 4 Fe2+ + 2 L-Methionine + 2 5'-Deoxyadenosine + 2 Oxidized [2Fe-2S] ferredoxin (R12424, EC 2.8.1.8). Catalysed by lipoyl synthase: lipA.

## Reaction sequence 26
1) 3-Phospho-D-glycerate <=> 3-Phosphonooxypyruvate. 3-Phospho-D-glycerate + NAD+ <=> 3-Phosphonooxypyruvate + NADH + H+ (R01513, EC 1.1.1.95). Catalysed by D-3-phosphoglycerate dehydrogenase / 2-oxoglutarate reductase: serA (CA12_16700), hprA (CA12_22480).
2) 3-Phosphonooxypyruvate <=> O-Phospho-L-serine. O-Phospho-L-serine + 2-Oxoglutarate <=> 3-Phosphonooxypyruvate + L-Glutamate (R04173, EC 2.6.1.52). Catalysed by phosphoserine aminotransferase: serC (CA12_30150).
3) O-Phospho-L-serine <=> L-Serine. O-Phospho-L-serine + H2O <=> L-Serine + Orthophosphate (R00582, EC 3.1.3.3). Catalysed by phosphoserine phosphatase: pspA_1 (CA12_30720).

## Reaction sequence 27
1) L-Glutamate <=> L-Glutamyl 5-phosphate. ATP + L-Glutamate <=> ADP + L-Glutamyl 5-phosphate (R00239, EC 2.7.2.11). Catalysed by glutamate 5-kinase: proB (CA12_22500).
2) L-Glutamyl 5-phosphate <=> L-Glutamate 5-semialdehyde. L-Glutamate 5-semialdehyde + Orthophosphate + NADP+ <=> L-Glutamyl 5-phosphate + NADPH + H+ (R03313, EC 1.2.1.41). Catalysed by glutamate-5-semialdehyde dehydrogenase: proA (CA12_41830).
3) L-Glutamate 5-semialdehyde <=> (S)-1-Pyrroline-5-carboxylate. L-Glutamate 5-semialdehyde <=> (S)-1-Pyrroline-5-carboxylate + H2O (R03314). Non-enzymatic.
4) (S)-1-Pyrroline-5-carboxylate <=> L-Proline. L-Proline + NADP+ <=> (S)-1-Pyrroline-5-carboxylate + NADPH + H+ (R01251, EC 1.5.1.2). Catalysed by pyrroline-5-carboxylate reductase: proC (CA12_31670).

## Reaction sequence 28
1) Phosphatidylethanolamine <=> Phosphatidyl-N-methylethanolamine. S-Adenosyl-L-methionine + Phosphatidylethanolamine <=> S-Adenosyl-L-homocysteine + Phosphatidyl-N-methylethanolamine (R02056, EC 2.1.1.17). Catalysed by phosphatidylethanolamine/phosphatidyl-N-methylethanolamine N-methyltransferase: CA12_12010.
2) Phosphatidyl-N-methylethanolamine <=> Phosphatidyl-N-dimethylethanolamine. S-Adenosyl-L-methionine + Phosphatidyl-N-methylethanolamine <=> S-Adenosyl-L-homocysteine + Phosphatidyl-N-dimethylethanolamine (R03424, EC 2.1.1.71). Catalysed by phosphatidylethanolamine/phosphatidyl-N-methylethanolamine N-methyltransferase: CA12_12010.
3) Phosphatidyl-N-dimethylethanolamine <=> Phosphatidylcholine. S-Adenosyl-L-methionine + Phosphatidyl-N-dimethylethanolamine <=> S-Adenosyl-L-homocysteine + Phosphatidylcholine (R01320, EC 2.1.1.71). Catalysed by phosphatidylethanolamine/phosphatidyl-N-methylethanolamine N-methyltransferase: CA12_12010.

## Reaction sequence 29
1) Phosphatidate <=> CDP-diacylglycerol. CTP + Phosphatidate <=> Diphosphate + CDP-diacylglycerol (R01799, EC 2.7.7.41). Catalysed by phosphatidate cytidylyltransferase: cdsA (CA12_17280).
2) CDP-diacylglycerol <=> Phosphatidylserine. CDP-diacylglycerol + L-Serine <=> CMP + Phosphatidylserine (R01800, EC 2.7.8.8). Catalysed by CDP-diacylglycerol---serine O-phosphatidyltransferase: CA12_00480.
3) Phosphatidylserine <=> Phosphatidylethanolamine. Phosphatidylserine <=> Phosphatidylethanolamine + CO2 (R02055, EC 4.1.1.65). Catalysed by phosphatidylserine decarboxylase: CA12_00470.

## Reaction sequence 30
1) Carbamoyl phosphate + L-Ornithine <=> L-Citrulline. Carbamoyl phosphate + L-Ornithine <=> Orthophosphate + L-Citrulline (R01398, EC 2.1.3.3). Catalysed by ornithine carbamoyltransferase: argF (CA12_30550).
2) L-Citrulline + L-Aspartate <=> N-(L-Arginino)succinate. ATP + L-Citrulline + L-Aspartate <=> AMP + Diphosphate + N-(L-Arginino)succinate (R01954, EC 6.3.4.5). Catalysed by argininosuccinate synthase: argG (CA12_40500).
3) N-(L-Arginino)succinate <=> L-Arginine + Fumarate. N-(L-Arginino)succinate <=> Fumarate + L-Arginine (R01086, EC 4.3.2.1). Catalysed by argininosuccinate lyase: CA12_15920.

## Reaction sequence 31 (genes listed for only part of it)
1) D-Glucose 1-phosphate <=> UDP-glucose. Reaction R00289. No gene is listed for this step.
2) UDP-glucose <=> Amylose. Reaction R00292. No gene is listed for this step.
3) From the substrate of step 1: D-Glucose 1-phosphate <=> ADP-glucose. ATP + D-Glucose 1-phosphate <=> Diphosphate + ADP-glucose (R00948, EC 2.7.7.27). Catalysed by glucose-1-phosphate adenylyltransferase: glgC_1 (CA12_14780), glgC_2 (CA12_26390).
4) ADP-glucose <=> Amylose. ADP-glucose + Amylose <=> ADP + Amylose (R02421, EC 2.4.1.21). Catalysed by starch synthase: glgA_1 (CA12_01130).
5) Amylose <=> Starch (R02110, EC 2.4.1.18). Catalysed by 1,4-alpha-glucan branching enzyme: glgB (CA12_43260).

## Reaction sequence 32
1) D-Fructose 6-phosphate <=> D-Mannose 6-phosphate. D-Mannose 6-phosphate <=> D-Fructose 6-phosphate (R00772, EC 5.3.1.8). Catalysed by mannose-6-phosphate isomerase: gmuF (CA12_40000).
2) D-Mannose 6-phosphate <=> D-Mannose 1-phosphate (R01818, EC 5.4.2.8). Catalysed by phosphomannomutase: glmM (CA12_34630).
3) D-Mannose 1-phosphate <=> GDP-mannose. GTP + D-Mannose 1-phosphate <=> Diphosphate + GDP-mannose (R00885, EC 2.7.7.13). Catalysed by mannose-1-phosphate guanylyltransferase: manC (CA12_16240).

## Reaction sequence 33
1) L-Serine <=> O-Acetyl-L-serine. L-Serine + Acetyl-CoA <=> O-Acetyl-L-serine + CoA (R00586, EC 2.3.1.30). Catalysed by serine O-acetyltransferase: cysE (CA12_00640).
2) O-Acetyl-L-serine + Hydrogen sulfide <=> L-Cysteine. O-Acetyl-L-serine + Hydrogen sulfide <=> L-Cysteine + Acetate (R00897, EC 2.5.1.47). Catalysed by cysteine synthase: cysK (CA12_21000).

## Reaction sequence 34
1) Acetyl-CoA <=> Acetyl phosphate. Acetyl-CoA + Orthophosphate <=> CoA + Acetyl phosphate (R00230, EC 2.3.1.8). Catalysed by phosphate acetyltransferase: pta (CA12_19530).
2) Acetyl phosphate <=> Acetate. ATP + Acetate <=> ADP + Acetyl phosphate (R00315, EC 2.7.2.1). Catalysed by acetate kinase: ackA (CA12_18610).

## Reaction sequence 35
1) L-Proline <=> (S)-1-Pyrroline-5-carboxylate. L-Proline + Quinone <=> (S)-1-Pyrroline-5-carboxylate + Hydroquinone (R01253, EC 1.5.5.2). Catalysed by RHH-type transcriptional regulator, proline utilization regulon repressor / proline dehydrogenase / delta 1-pyrroline-5-carboxylate dehydrogenase: rocA (CA12_41600).
2) (S)-1-Pyrroline-5-carboxylate <=> L-Glutamate 5-semialdehyde. L-Glutamate 5-semialdehyde <=> (S)-1-Pyrroline-5-carboxylate + H2O (R03314). Non-enzymatic.
3) L-Glutamate 5-semialdehyde <=> L-Glutamate. L-Glutamate 5-semialdehyde + NADP+ + H2O <=> L-Glutamate + NADPH + H+ (R13148, EC 1.2.1.88). Catalysed by RHH-type transcriptional regulator, proline utilization regulon repressor / proline dehydrogenase / delta 1-pyrroline-5-carboxylate dehydrogenase: rocA.

## Reaction sequence 36
1) GDP-mannose <=> GDP-4-dehydro-6-deoxy-D-mannose. GDP-mannose <=> GDP-4-dehydro-6-deoxy-D-mannose + H2O (R00888, EC 4.2.1.47). Catalysed by GDPmannose 4,6-dehydratase: gmd_1 (CA12_16320), gmd_2 (CA12_16420).
2) GDP-4-dehydro-6-deoxy-D-mannose <=> GDP-L-fucose. GDP-L-fucose + NADP+ <=> GDP-4-dehydro-6-deoxy-D-mannose + NADPH + H+ (R05692, EC 1.1.1.271). Catalysed by GDP-L-fucose synthase: chmD (CA12_02040), fcl (CA12_16430).

## Reaction sequence 37
1) UDP-glucose <=> UDP-glucuronate. UDP-glucose + H2O + 2 NAD+ <=> UDP-glucuronate + 2 NADH + 2 H+ (R00286, EC 1.1.1.22). Catalysed by UDPglucose 6-dehydrogenase: tuaD (CA12_33560).
2) UDP-glucuronate <=> UDP-D-galacturonate (R01385, EC 5.1.3.6). Catalysed by UDP-glucuronate 4-epimerase: rfbB_1 (CA12_02720), rfbB_2 (CA12_04450).

## Reaction sequence 38 (genes listed for only part of it)
1) GTP <=> Formamidopyrimidine nucleoside triphosphate. Reaction R00428 (folE2), as in step 1 of reaction sequence 10.
2) Formamidopyrimidine nucleoside triphosphate <=> 2,5-Diaminopyrimidine nucleoside triphosphate. Reaction R05046 (folE2), as in step 2 of reaction sequence 10.
3) 2,5-Diaminopyrimidine nucleoside triphosphate <=> 2,5-Diamino-6-(5'-triphosphoryl-3',4'-trihydroxy-2'-oxopentyl)-amino-4-oxopyrimidine. Reaction R05048 (folE2), as in step 3 of reaction sequence 10.
4) 2,5-Diamino-6-(5'-triphosphoryl-3',4'-trihydroxy-2'-oxopentyl)-amino-4-oxopyrimidine <=> 7,8-Dihydroneopterin 3'-triphosphate. Reaction R04639 (folE2), as in step 4 of reaction sequence 10.
5) 7,8-Dihydroneopterin 3'-triphosphate <=> Dihydroneopterin phosphate. Reaction R04638. No gene is listed for this step.
6) Dihydroneopterin phosphate <=> 7,8-Dihydroneopterin. Reaction R04621. No gene is listed for this step.
- Alternative to steps 5-6: 7,8-Dihydroneopterin 3'-triphosphate <=> 7,8-Dihydroneopterin. 7,8-Dihydroneopterin 3'-triphosphate + 3 H2O <=> 7,8-Dihydroneopterin + 3 Orthophosphate (R04620, EC 3.1.3.1). Catalysed by alkaline phosphatase D: phoD (CA12_06600), CA12_10890, CA12_31330.
7) 7,8-Dihydroneopterin <=> 6-(Hydroxymethyl)-7,8-dihydropterin. 7,8-Dihydroneopterin <=> Glycolaldehyde + 6-(Hydroxymethyl)-7,8-dihydropterin (R03504, EC 4.1.2.25). Catalysed by 7,8-dihydroneopterin aldolase/epimerase/oxygenase: folB (CA12_25800).
8) 6-(Hydroxymethyl)-7,8-dihydropterin <=> 6-Hydroxymethyl-7,8-dihydropterin diphosphate. ATP + 6-(Hydroxymethyl)-7,8-dihydropterin <=> AMP + 6-Hydroxymethyl-7,8-dihydropterin diphosphate (R03503, EC 2.7.6.3). Catalysed by 2-amino-4-hydroxy-6-hydroxymethyldihydropteridine diphosphokinase: folK (CA12_01330).
9) From the product of step 7: 6-(Hydroxymethyl)-7,8-dihydropterin <=> Dihydropteroate. 6-(Hydroxymethyl)-7,8-dihydropterin + 4-Aminobenzoate <=> Dihydropteroate + H2O (R03066, EC 2.5.1.15). Catalysed by dihydropteroate synthase: folP (CA12_31770).
10) From the product of step 8: 6-Hydroxymethyl-7,8-dihydropterin diphosphate <=> Dihydropteroate. 6-Hydroxymethyl-7,8-dihydropterin diphosphate + 4-Aminobenzoate <=> Diphosphate + Dihydropteroate (R03067, EC 2.5.1.15). Catalysed by dihydropteroate synthase: folP.
11) Dihydropteroate <=> Dihydrofolate. ATP + Dihydropteroate + L-Glutamate <=> ADP + Orthophosphate + Dihydrofolate (R02237, EC 6.3.2.12, 6.3.2.17). Catalysed by dihydrofolate synthase / folylpolyglutamate synthase: CA12_25420.
12) Dihydrofolate <=> Tetrahydrofolate. Reaction R00936 or R00939. No gene is listed for this step.

## Reaction sequence 39 (genes listed for only part of it)
1) 5-Phospho-alpha-D-ribose 1-diphosphate <=> 1-(5-Phospho-D-ribosyl)-ATP. 1-(5-Phospho-D-ribosyl)-ATP + Diphosphate <=> ATP + 5-Phospho-alpha-D-ribose 1-diphosphate (R01071, EC 2.4.2.17). Catalysed by ATP phosphoribosyltransferase: hisG (CA12_16590).
2) 1-(5-Phospho-D-ribosyl)-ATP <=> Phosphoribosyl-AMP. Reaction R04035. No gene is listed for this step.
3) Phosphoribosyl-AMP <=> 5-(5-Phospho-D-ribosylaminoformimino)-1-(5-phosphoribosyl)-imidazole-4-carboxamide. Phosphoribosyl-AMP + H2O <=> 5-(5-Phospho-D-ribosylaminoformimino)-1-(5-phosphoribosyl)-imidazole-4-carboxamide (R04037, EC 3.5.4.19). Catalysed by phosphoribosyl-AMP cyclohydrolase: CA12_29420.
4) 5-(5-Phospho-D-ribosylaminoformimino)-1-(5-phosphoribosyl)-imidazole-4-carboxamide <=> N-(5'-Phospho-D-1'-ribulosylformimino)-5-amino-1-(5''-phospho-D-ribosyl)-4-imidazolecarboxamide (R04640, EC 5.3.1.16). Catalysed by phosphoribosylformimino-5-aminoimidazole carboxamide ribotide isomerase: priA_1 (CA12_31650), hisA (CA12_34010).

This pathway is Metabolic pathways - Alienimonas californiensis.
KEGG pathway acaf01100
